# Nucleotide metabolism - Segniliparus rotundus
KEGG pathway srt01232
Organism: Segniliparus rotundus (Prokaryotes > Bacteria > Actinomycetota > Segniliparus)
Projected from a reference pathway through KEGG orthologs, so not all of it need apply to this organism.
Class: Pathway map

## Deoxyribonucleotide biosynthesis, ADP/GDP/CDP/UDP => dATP/dGTP/dCTP/dUTP (module M00053, complete in this genome)
1) ADP => dADP. dADP + Thioredoxin disulfide + H2O <=> Thioredoxin + ADP (R02017, EC 1.17.4.1). Catalysed by ribonucleoside-diphosphate reductase alpha chain: Srot_1286; ribonucleoside-diphosphate reductase beta chain: Srot_1287.
2) dADP <=> dATP. ATP + dADP <=> ADP + dATP (R01137, EC 2.7.4.6). Catalysed by nucleoside-diphosphate kinase: Srot_1757.
3) New starting compound: GDP => dGDP. dGDP + Thioredoxin disulfide + H2O <=> GDP + Thioredoxin (R02019, EC 1.17.4.1). Catalysed by ribonucleoside-diphosphate reductase alpha chain: Srot_1286; ribonucleoside-diphosphate reductase beta chain: Srot_1287.
4) dGDP <=> dGTP. ATP + dGDP <=> ADP + dGTP (R01857, EC 2.7.4.6). Catalysed by nucleoside-diphosphate kinase: Srot_1757.
5) New starting compound: CDP => dCDP. dCDP + Thioredoxin disulfide + H2O <=> Thioredoxin + CDP (R02024, EC 1.17.4.1). Catalysed by ribonucleoside-diphosphate reductase alpha chain: Srot_1286; ribonucleoside-diphosphate reductase beta chain: Srot_1287.
6) dCDP <=> dCTP. ATP + dCDP <=> ADP + dCTP (R02326, EC 2.7.4.6). Catalysed by nucleoside-diphosphate kinase: Srot_1757.
7) New starting compound: UDP <=> dUDP. dUDP + Thioredoxin disulfide + H2O <=> Thioredoxin + UDP (R02018, EC 1.17.4.1). Catalysed by ribonucleoside-diphosphate reductase alpha chain: Srot_1286; ribonucleoside-diphosphate reductase beta chain: Srot_1287.
8) dUDP <=> dUTP. ATP + dUDP <=> ADP + dUTP (R02331, EC 2.7.4.6). Catalysed by nucleoside-diphosphate kinase: Srot_1757.

## Pyrimidine deoxyribonucleotide biosynthesis, UDP => dTTP (module M00938, complete in this genome)
1) UDP <=> dUDP. Reaction R02018 (Srot_1286, Srot_1287), as in step 7 of module M00053.
2) dUDP <=> dUTP. Reaction R02331 (Srot_1757), as in step 8 of module M00053.
3) dUTP => dUMP. dUTP + H2O <=> dUMP + Diphosphate (R02100, EC 3.6.1.23). Catalysed by dUTP diphosphatase: Srot_0967.
4) dUMP => dTMP. dUMP + 5,10-Methylenetetrahydrofolate <=> Dihydrofolate + dTMP (R02101, EC 2.1.1.45). Catalysed by thymidylate synthase: Srot_1992.
5) dTMP => dTDP. ATP + dTMP <=> ADP + dTDP (R02094, EC 2.7.4.9). Catalysed by dTMP kinase: Srot_1349, Srot_2216.
6) dTDP <=> dTTP. ATP + dTDP <=> ADP + dTTP (R02093, EC 2.7.4.6). Catalysed by nucleoside-diphosphate kinase: Srot_1757.

## Guanine ribonucleotide biosynthesis, IMP => GDP,GTP (module M00050, complete in this genome)
1) IMP => Xanthosine 5'-phosphate. IMP + NAD+ + H2O <=> Xanthosine 5'-phosphate + NADH + H+ (R01130, EC 1.1.1.205). Catalysed by IMP dehydrogenase: Srot_2940, Srot_2941.
2) Xanthosine 5'-phosphate => GMP. ATP + Xanthosine 5'-phosphate + Ammonia <=> AMP + Diphosphate + GMP (R01230, EC 6.3.5.2). Catalysed by GMP synthase (glutamine-hydrolysing): Srot_0828. Alternatively: ATP + Xanthosine 5'-phosphate + L-Glutamine + H2O <=> AMP + Diphosphate + GMP + L-Glutamate (R01231, EC 6.3.5.2). Catalysed by GMP synthase (glutamine-hydrolysing): Srot_0828.
3) GMP <=> GDP. ATP + GMP <=> ADP + GDP (R00332, EC 2.7.4.8). Catalysed by guanylate kinase: Srot_2296.
4) GDP <=> GTP. ATP + GDP <=> ADP + GTP (R00330, EC 2.7.4.6). Catalysed by nucleoside-diphosphate kinase: Srot_1757.

## Pyrimidine ribonucleotide biosynthesis, UMP => UDP/UTP,CDP/CTP (module M00052, complete in this genome)
1) UMP <=> UDP. ATP + UMP <=> ADP + UDP (R00158, EC 2.7.4.22). Catalysed by uridylate kinase: Srot_2664.
2) UDP <=> UTP. ATP + UDP <=> ADP + UTP (R00156, EC 2.7.4.6). Catalysed by nucleoside-diphosphate kinase: Srot_1757.
3) UTP => CTP. ATP + UTP + Ammonia <=> ADP + Orthophosphate + CTP (R00571, EC 6.3.4.2). Catalysed by CTP synthase: Srot_2546. Alternatively: ATP + UTP + L-Glutamine + H2O <=> ADP + Orthophosphate + CTP + L-Glutamate (R00573, EC 6.3.4.2). Catalysed by CTP synthase: Srot_2546.
4) CTP <=> CDP. ATP + CDP <=> ADP + CTP (R00570, EC 2.7.4.6). Catalysed by nucleoside-diphosphate kinase: Srot_1757.

## Adenine ribonucleotide biosynthesis, IMP => ADP,ATP (module M00049, complete in this genome)
1) IMP => N6-(1,2-Dicarboxyethyl)-AMP. GTP + IMP + L-Aspartate <=> GDP + Orthophosphate + N6-(1,2-Dicarboxyethyl)-AMP (R01135, EC 6.3.4.4). Catalysed by adenylosuccinate synthase: Srot_1620.
2) N6-(1,2-Dicarboxyethyl)-AMP => AMP. N6-(1,2-Dicarboxyethyl)-AMP <=> Fumarate + AMP (R01083, EC 4.3.2.2). Catalysed by adenylosuccinate lyase: Srot_0145.
3) AMP <=> ADP. ATP + AMP <=> 2 ADP (R00127, EC 2.7.4.3). Catalysed by adenylate kinase: Srot_2889.
4) ADP <=> ATP. ATP + NDP <=> ADP + Nucleoside triphosphate (R00331, EC 2.7.4.6). Catalysed by nucleoside-diphosphate kinase: Srot_1757.

## Guanine ribonucleotide degradation, GMP => Urate (module M00959, partly present)
1) GMP => Guanosine. Reaction R01227. No gene is listed for this step.
2) Guanosine <=> Guanine. Guanosine + Orthophosphate <=> Guanine + alpha-D-Ribose 1-phosphate (R02147, EC 2.4.2.1). Catalysed by purine-nucleoside phosphorylase: Srot_2668; purine-nucleoside/S-methyl-5'-thioadenosine phosphorylase / adenosine deaminase: Srot_2567.
3) Guanine => Xanthine. Guanine + H2O <=> Xanthine + Ammonia (R01676, EC 3.5.4.3). Catalysed by guanine deaminase: Srot_2982.
4) Xanthine => Urate. Xanthine + NAD+ + H2O <=> Urate + NADH + H+ (R02103, EC 1.17.1.4). Catalysed by xanthine dehydrogenase small subunit: Srot_1541; xanthine dehydrogenase large subunit: Srot_1540.

## Further reactions
* Adenosine => Inosine. Adenosine + H2O <=> Inosine + Ammonia (R01560, EC 3.5.4.4). Catalysed by adenosine deaminase: Srot_2151; purine-nucleoside/S-methyl-5'-thioadenosine phosphorylase / adenosine deaminase: Srot_2567.
* Inosine <=> Hypoxanthine. Inosine + Orthophosphate <=> Hypoxanthine + alpha-D-Ribose 1-phosphate (R01863, EC 2.4.2.1). Catalysed by purine-nucleoside phosphorylase: Srot_2668; purine-nucleoside/S-methyl-5'-thioadenosine phosphorylase / adenosine deaminase: Srot_2567.
* Hypoxanthine => Xanthine. Hypoxanthine + NAD+ + H2O <=> Xanthine + NADH + H+ (R01768, EC 1.17.1.4). Catalysed by xanthine dehydrogenase small subunit: Srot_1541; xanthine dehydrogenase large subunit: Srot_1540.
* Adenine <=> AMP. AMP + Diphosphate <=> Adenine + 5-Phospho-alpha-D-ribose 1-diphosphate (R00190, EC 2.4.2.7). Catalysed by adenine phosphoribosyltransferase: Srot_1456.
* Adenine => Hypoxanthine. Adenine + H2O <=> Hypoxanthine + Ammonia (R01244, EC 3.5.4.2). Catalysed by adenine deaminase: Srot_1884.
* Hypoxanthine => IMP. IMP + Diphosphate <=> Hypoxanthine + 5-Phospho-alpha-D-ribose 1-diphosphate (R01132, EC 2.4.2.8). Catalysed by hypoxanthine phosphoribosyltransferase: Srot_0399.
* dGTP => Deoxyguanosine. dGTP + H2O <=> Deoxyguanosine + Triphosphate (R01856, EC 3.1.5.1). Catalysed by dGTPase: Srot_1816.
* Deoxyguanosine <=> Guanine. Deoxyguanosine + Orthophosphate <=> Guanine + 2-Deoxy-D-ribose 1-phosphate (R01969, EC 2.4.2.1). Catalysed by purine-nucleoside phosphorylase: Srot_2668.
* Guanine => GMP. GMP + Diphosphate <=> Guanine + 5-Phospho-alpha-D-ribose 1-diphosphate (R01229, EC 2.4.2.8). Catalysed by hypoxanthine phosphoribosyltransferase: Srot_0399.
* dGMP <=> dGDP. ATP + dGMP <=> ADP + dGDP (R02090, EC 2.7.4.8). Catalysed by guanylate kinase: Srot_2296.
* Uracil => UMP. UMP + Diphosphate <=> Uracil + 5-Phospho-alpha-D-ribose 1-diphosphate (R00966, EC 2.4.2.9). Catalysed by uracil phosphoribosyltransferase: Srot_2971; pyrimidine operon attenuation protein / uracil phosphoribosyltransferase: Srot_2317.
* CMP <=> CDP. ATP + CMP <=> ADP + CDP (R00512, EC 2.7.4.25). Catalysed by CMP/dCMP kinase: Srot_1299.
* Cytidine => Uridine. Cytidine + H2O <=> Uridine + Ammonia (R01878, EC 3.5.4.5). Catalysed by cytidine deaminase: Srot_2153.
* dUMP => dUDP. ATP + dUMP <=> ADP + dUDP (R02098, EC 2.7.4.9). Catalysed by dTMP kinase: Srot_1349, Srot_2216.
* dCMP <=> dCDP. ATP + dCMP <=> ADP + dCDP (R01665, EC 2.7.4.25). Catalysed by CMP/dCMP kinase: Srot_1299.
* Deoxycytidine => Deoxyuridine. Deoxycytidine + H2O <=> Deoxyuridine + Ammonia (R02485, EC 3.5.4.5). Catalysed by cytidine deaminase: Srot_2153.
* dCTP => dUTP. dCTP + H2O <=> dUTP + Ammonia (R02325, EC 3.5.4.13). Catalysed by dCTP deaminase: Srot_1225.
* Thymidine <=> Thymine. Thymidine + Orthophosphate <=> Thymine + 2-Deoxy-D-ribose 1-phosphate (R01570, EC 2.4.2.4). Catalysed by thymidine phosphorylase: Srot_2152.
* dTTP => dTMP. dTTP + H2O <=> dTMP + Diphosphate (R11323, EC 3.6.1.-). Catalysed by nucleoside triphosphate pyrophosphatase: Srot_0521.
* Inosine => Hypoxanthine. Inosine + H2O <=> Hypoxanthine + D-Ribose (R01770, EC 3.2.2.1). Catalysed by purine nucleosidase: Srot_0415.
* Adenosine <=> AMP. ATP + Adenosine <=> ADP + AMP (R00185, EC 2.7.1.20). Catalysed by adenosine kinase: Srot_2984.
* Adenosine => Adenine. Adenosine + H2O <=> Adenine + D-Ribose (R01245, EC 3.2.2.1). Catalysed by purine nucleosidase: Srot_0415.
* Adenosine <=> Adenine. Adenosine + Orthophosphate <=> Adenine + alpha-D-Ribose 1-phosphate (R01561, EC 2.4.2.1). Catalysed by purine-nucleoside phosphorylase: Srot_2668; purine-nucleoside/S-methyl-5'-thioadenosine phosphorylase / adenosine deaminase: Srot_2567.
* Xanthine => Xanthosine 5'-phosphate. Xanthosine 5'-phosphate + Diphosphate <=> Xanthine + 5-Phospho-alpha-D-ribose 1-diphosphate (R02142, EC 2.4.2.8). Catalysed by hypoxanthine phosphoribosyltransferase: Srot_0399.
* Xanthosine => Xanthine. Xanthosine + H2O <=> Xanthine + D-Ribose (R02143, EC 3.2.2.1). Catalysed by purine nucleosidase: Srot_0415.
* Xanthosine <=> Xanthine. Xanthosine + Orthophosphate <=> Xanthine + alpha-D-Ribose 1-phosphate (R02297, EC 2.4.2.1). Catalysed by purine-nucleoside phosphorylase: Srot_2668.
* UTP => UMP. UTP + H2O <=> UMP + Diphosphate (R00662, EC 3.6.1.-). Catalysed by nucleoside triphosphate pyrophosphatase: Srot_0521.
* CTP => CMP. CTP + H2O <=> CMP + Diphosphate (R00515, EC 3.6.1.-). Catalysed by nucleoside triphosphate pyrophosphatase: Srot_0521.
* Guanosine => Guanine. Guanosine + H2O <=> Guanine + D-Ribose (R01677, EC 3.2.2.1). Catalysed by purine nucleosidase: Srot_0415.
* XTP => Xanthosine 5'-phosphate. XTP + H2O <=> Xanthosine 5'-phosphate + Diphosphate (R02720, EC 3.6.1.66). Catalysed by XTP/dITP diphosphohydrolase: Srot_1534.
* dIDP <=> dITP. ATP + dIDP <=> ADP + dITP (R03530, EC 2.7.4.6). Catalysed by nucleoside-diphosphate kinase: Srot_1757.
* dITP => 2'-Deoxyinosine 5'-phosphate. dITP + H2O <=> 2'-Deoxyinosine 5'-phosphate + Diphosphate (R03531, EC 3.6.1.66). Catalysed by XTP/dITP diphosphohydrolase: Srot_1534.
* Deoxyinosine <=> Hypoxanthine. Deoxyinosine + Orthophosphate <=> Hypoxanthine + 2-Deoxy-D-ribose 1-phosphate (R02748, EC 2.4.2.1). Catalysed by purine-nucleoside phosphorylase: Srot_2668.
* IDP <=> ITP. ATP + IDP <=> ADP + ITP (R00722, EC 2.7.4.6). Catalysed by nucleoside-diphosphate kinase: Srot_1757.
* dAMP <=> dADP. ATP + dAMP <=> ADP + dADP (R01547, EC 2.7.4.3). Catalysed by adenylate kinase: Srot_2889.
* Deoxyadenosine => Deoxyinosine. Deoxyadenosine + H2O <=> Deoxyinosine + Ammonia (R02556, EC 3.5.4.4). Catalysed by adenosine deaminase: Srot_2151.
* Deoxyadenosine <=> Adenine. Deoxyadenosine + Orthophosphate <=> Adenine + 2-Deoxy-D-ribose 1-phosphate (R02557, EC 2.4.2.1). Catalysed by purine-nucleoside phosphorylase: Srot_2668.

## Modules complete in this genome
* Adenine ribonucleotide biosynthesis, IMP => ADP,ATP (M00049)
* Guanine ribonucleotide biosynthesis, IMP => GDP,GTP (M00050)
* Pyrimidine ribonucleotide biosynthesis, UMP => UDP/UTP,CDP/CTP (M00052)
* Deoxyribonucleotide biosynthesis, ADP/GDP/CDP/UDP => dATP/dGTP/dCTP/dUTP (M00053)
* Pyrimidine deoxyribonucleotide biosynthesis, UDP => dTTP (M00938)
